EMBL GEMs Rubrobacter radiotolerans RSPS 4: Carbohydrates and related molecules
Organism: Rubrobacter radiotolerans RSPS 4
6 reactions and 3 genes.
The model file names no subsystems; reactions are grouped by the subsystem or pathway that their identifiers have in BiGG, VMH, KEGG or MetaCyc, so a group may be only a fragment of its pathway.

1. Aldehyde dehydrogenase  propanal  NAD (ALDD3)
   H2O + NAD+ + Propanal → 2 H+ + NADH + Propionate (n-C3:0)  (cytosol)
   Genes: WP_038683196.1

2. Aldehyde dehydrogenase  hexanal  NAD (ALDD6), EC 1.2.1.3, 1.2.1.36, 1.2.1.48
   H2O + NAD+ + Hexanal → 2 H+ + Hexanoate (n-C6:0) + NADH  (cytosol)
   Genes: WP_038683196.1

3. Arabinose reductase (ARABRr), EC 1.1.1.2, 1.1.1.21
   L-Arabinose + H+ + NADPH ⇌ NADP+ + L Arabinitol  (cytosol)
   Genes: WP_041339149.1

4. Inositol catabolic reactions  lumped (INSCR)
   ATP + 2-Inosose → ADP + Dihydroxyacetone phosphate + 2 H+ + Malonate semialdehyde  (cytosol)

5. Methyl cis aconitase (MCA)
   2-Methylcitrate ⇌ Methylisocitrate  (cytosol)

6. Maltodextrin glucosidase  dextrin (MLTG6)
   2 H2O + Dextrin → 2 D-Glucose  (cytosol)
   Genes: WP_038680079.1

Genes: WP_038683196.1, WP_041339149.1, WP_038680079.1